. (ModelSEED/MicrobiomeNotebooks): Purine metabolism
Organism: Butyricimonas virosa DSM 23226
54 reactions and 49 genes.
The model file names no subsystems; reactions are grouped by the subsystem or pathway that their identifiers have in BiGG, VMH, KEGG or MetaCyc, so a group may be only a fragment of its pathway.

1. inosine:phosphate alpha-D-ribosyltransferase, EC 2.4.2.1, 2.4.2.15
   Phosphate + Inosine <-> HYXN + Ribose 1-phosphate  (cytosol)
   Genes: DKBBKL_02895 or DKBBKL_09985

2. IMP:diphosphate phospho-D-ribosyltransferase, EC 2.4.2.8
   PRPP + HYXN -> PPi + H+ + IMP  (cytosol)
   Genes: DKBBKL_20145

3. IMP:L-aspartate ligase (GDP-forming), EC 6.3.4.4
   GTP + L-Aspartate + IMP -> Phosphate + GDP + 2 H+ + Adenylosuccinate  (cytosol)
   Genes: DKBBKL_11720

4. N6-(1,2-dicarboxyethyl)AMP AMP-lyase (fumarate-forming), EC 4.3.2.2
   Adenylosuccinate <-> AMP + Fumarate  (cytosol)
   Genes: DKBBKL_15520 or DKBBKL_15520

5. 1-(5'-Phosphoribosyl)-5-amino-4-(N-succinocarboxamide)-imidazole AMP-lyase, EC 4.3.2.2
   SAICAR <-> H+ + Fumarate + AICAR  (cytosol)
   Genes: DKBBKL_15520

6. 10-Formyltetrahydrofolate:5'-phosphoribosyl-5-amino-4-imidazolecarboxamide formyltransferase, EC 2.1.2.3
   10-Formyltetrahydrofolate + AICAR <-> Tetrahydrofolate + FAICAR  (cytosol)
   Genes: DKBBKL_16890

7. 10-Formyltetrahydrofolate:5'-phosphoribosylglycinamide formyltransferase, EC 2.1.2.2
   10-Formyltetrahydrofolate + GAR <-> H+ + Tetrahydrofolate + N-Formyl-GAR  (cytosol)
   Genes: DKBBKL_05235

8. 5'-Phosphoribosylformylglycinamide:L-glutamine amido-ligase (ADP-forming), EC 6.3.5.3
   H2O + ATP + L-Glutamine + N-Formyl-GAR -> ADP + Phosphate + L-Glutamate + H+ + 5'-Phosphoribosylformylglycinamidine  (cytosol)
   Genes: DKBBKL_16665 and DKBBKL_16665

9. 2-(Formamido)-N1-(5-phosphoribosyl)acetamidine cyclo-ligase (ADP-forming), EC 6.3.3.1
   ATP + 5'-Phosphoribosylformylglycinamidine -> ADP + Phosphate + H+ + AIR  (cytosol)
   Genes: DKBBKL_02120

10. IMP 1,2-hydrolase (decyclizing), EC 2.1.2.3, 3.5.4.10
   H2O + IMP <-> FAICAR  (cytosol)
   Genes: DKBBKL_16890

11. IMP:NAD+ oxidoreductase, EC 1.1.1.205
   H2O + NAD + IMP <-> NADH + H+ + XMP  (cytosol)
   Genes: DKBBKL_14945

12. Xanthosine-5'-phosphate:L-glutamine amido-ligase (AMP-forming), EC 6.3.5.2
   H2O + ATP + L-Glutamine + XMP -> PPi + AMP + L-Glutamate + 3 H+ + GMP  (cytosol)
   Genes: DKBBKL_07500 or DKBBKL_17075 or DKBBKL_17075

13. ATP:GMP phosphotransferase, EC 2.7.4.8
   ATP + H+ + GMP <-> ADP + GDP  (cytosol)
   Genes: DKBBKL_07035

14. Deoxyinosine:orthophosphate ribosyltransferase, EC 2.4.2.1, 2.4.2.4
   Phosphate + Deoxyinosine <-> HYXN + deoxyribose-1-phosphate  (cytosol)
   Genes: DKBBKL_02895 or DKBBKL_09985

15. Deoxyadenosine:orthophosphate ribosyltransferase, EC 2.4.2.1
   Phosphate + Deoxyadenosine <-> Adenine + deoxyribose-1-phosphate  (cytosol)
   Genes: DKBBKL_02895 or DKBBKL_09985

16. Adenine aminohydrolase, EC 3.5.4.2
   H2O + H+ + Adenine -> NH3 + HYXN  (cytosol)
   Genes: DKBBKL_05890

17. AMP phosphoribohydrolase, EC 3.2.2.4
   H2O + AMP <-> ribose-5-phosphate + Adenine  (cytosol)
   Genes: DKBBKL_01590

18. Adenosine:phosphate alpha-D-ribosyltransferase, EC 2.4.2.1
   Phosphate + Adenosine <-> Adenine + Ribose 1-phosphate  (cytosol)
   Genes: DKBBKL_02895 or DKBBKL_09985

19. guanosine:phosphate alpha-D-ribosyltransferase, EC 2.4.2.1, 2.4.2.15
   Phosphate + Guanosine <-> Guanine + Ribose 1-phosphate  (cytosol)
   Genes: DKBBKL_02895 or DKBBKL_09985

20. GMP:diphosphate 5-phospho-alpha-D-ribosyltransferase, EC 2.4.2.22, 2.4.2.7, 2.4.2.8
   PRPP + Guanine -> PPi + H+ + GMP  (cytosol)
   Genes: DKBBKL_20145

21. Deoxyguanosine:orthophosphate ribosyltransferase, EC 2.4.2.1, 2.4.2.4
   Phosphate + Deoxyguanosine <-> Guanine + deoxyribose-1-phosphate  (cytosol)
   Genes: DKBBKL_02895 or DKBBKL_09985

22. Guanine aminohydrolase, EC 3.5.4.3
   H2O + H+ + Guanine -> NH3 + XAN  (cytosol)
   Genes: DKBBKL_14625

23. XMP:pyrophosphate phosphoribosyltransferase, EC 2.4.2.22, 2.4.2.8
   PRPP + XAN -> PPi + H+ + XMP  (cytosol)
   Genes: DKBBKL_16670

24. Xanthosine:orthophosphate ribosyltransferase, EC 2.4.2.-, 2.4.2.1
   Phosphate + Xanthosine <-> XAN + Ribose 1-phosphate  (cytosol)
   Genes: DKBBKL_02895 or DKBBKL_09985

25. XTP pyrophosphohydrolase, EC 3.6.1.-, 3.6.1.19, 3.6.1.66
   H2O + XTP -> PPi + 2 H+ + XMP  (cytosol)
   Genes: DKBBKL_07125

26. guanosine-3',5'-bis(diphosphate) 3'-diphosphohydrolase, EC 3.1.7.2
   H2O + Guanosine 3',5'-bis(diphosphate) -> PPi + GDP  (cytosol)
   Genes: DKBBKL_11710 or DKBBKL_17965

27. Inosine 5'-triphosphate pyrophosphohydrolase, EC 3.6.1.-, 3.6.1.19, 3.6.1.8
   H2O + ITP -> PPi + 2 H+ + IMP  (cytosol)
   Genes: DKBBKL_07125

28. ATP:AMP phosphotransferase, EC 2.7.4.3
   ATP + AMP + H+ <-> 2 ADP  (cytosol)
   Genes: DKBBKL_17315

29. 2'-Deoxyguanosine 5'-triphosphate:oxydized-thioredoxin 2'-oxidoreductase, EC 1.17.4.2
   GTP + trdrd -> H2O + dGTP + trdox  (cytosol)
   Genes: DKBBKL_04225

30. dGTP:pyruvate 2-O-phosphotransferase, EC 2.7.1.40
   Pyruvate + dGTP <-> Phosphoenolpyruvate + H+ + dGDP  (cytosol)
   Genes: DKBBKL_19465

31. dATP:pyruvate 2-O-phosphotransferase, EC 2.7.1.40
   Pyruvate + dATP <-> Phosphoenolpyruvate + H+ + dADP  (cytosol)
   Genes: DKBBKL_19465

32. ATP:dAMP phosphotransferase, EC 2.7.4.11, 2.7.4.3
   ATP + H+ + dAMP <-> ADP + dADP  (cytosol)
   Genes: DKBBKL_17315

33. ATP:(d)GMP phosphotransferase, EC 2.7.4.12, 2.7.4.8
   ATP + H+ + dGMP <-> ADP + dGDP  (cytosol)
   Genes: DKBBKL_07035

34. dGTP triphosphohydrolase, EC 3.1.5.1
   H2O + dGTP <-> Deoxyguanosine + Triphosphate  (cytosol)
   Genes: DKBBKL_11380

35. 2'-Deoxyguanosine 5'-triphosphate diphosphohydrolase, EC 3.6.1.-, 3.6.1.19
   H2O + dGTP -> PPi + 2 H+ + dGMP  (cytosol)
   Genes: DKBBKL_13335

36. 5-phosphoribosylamine:diphosphate phospho-alpha-D-ribosyltransferase (glutamate-amidating), EC 2.4.2.14
   H2O + L-Glutamine + PRPP -> PPi + L-Glutamate + H+ + 5-Phosphoribosylamine  (cytosol)
   Genes: DKBBKL_09905 or DKBBKL_19235

37. 5-Phospho-D-ribosylamine:glycine ligase (ADP-forming), EC 6.3.4.13
   ATP + Glycine + 5-Phosphoribosylamine -> ADP + Phosphate + H+ + GAR  (cytosol)
   Genes: DKBBKL_02345

38. 5-carboxyamino-1-(5-phospho-D-ribosyl)imidazole carboxymutase, EC 5.4.99.18
   5-phosphoribosyl-5-carboxyaminoimidazole <-> 5'-Phosphoribosyl-4-carboxy-5-aminoimidazole  (cytosol)
   Genes: DKBBKL_20150

39. 1-(5-Phosphoribosyl)-5-amino-4-carboxyimidazole:L-aspartate ligase (ADP-forming), EC 6.3.2.6
   ATP + L-Aspartate + 5'-Phosphoribosyl-4-carboxy-5-aminoimidazole -> ADP + Phosphate + H+ + SAICAR  (cytosol)
   Genes: DKBBKL_13325

40. GTP:pyruvate 2-O-phosphotransferase, EC 2.7.1.40
   Pyruvate + GTP -> GDP + Phosphoenolpyruvate + H+  (cytosol)
   Genes: DKBBKL_19465

41. ATP:GTP 3'-diphosphotransferase, EC 2.7.6.5
   ATP + GTP -> AMP + 2 H+ + Guanosine 5'-triphosphate,3'-diphosphate  (cytosol)
   Genes: DKBBKL_19420 or DKBBKL_11710 or DKBBKL_17965 or DKBBKL_11710

42. ATP diphosphate-lyase (cyclizing; 3',5'-cyclic-AMP-forming), EC 4.6.1.1
   ATP -> PPi + H+ + cAMP  (cytosol)
   Genes: DKBBKL_16560 or DKBBKL_16560

43. 2',3'-Cyclic AMP 3'-nucleotidohydrolase, EC 3.1.4.16
   H2O + 2',3'-Cyclic AMP -> H+ + 3'-AMP  (cytosol)
   Genes: DKBBKL_11055

44. 2',3'-Cyclic GMP 3'-nucleotidohydrolase, EC 3.1.4.16
   H2O + 2',3'-Cyclic GMP -> H+ + Gp  (cytosol)
   Genes: DKBBKL_11055

45. GTP phosphohydrolase (vesicle-releasing), EC 3.6.1.15, 3.6.1.5, 3.6.5.1
   H2O + GTP -> Phosphate + GDP + H+  (cytosol)
   Genes: DKBBKL_01080 and DKBBKL_07140

46. GTP diphosphohydrolase (diphosphate-forming), EC 3.6.1.19, 3.6.1.8
   H2O + GTP -> PPi + 2 H+ + GMP  (cytosol)
   Genes: DKBBKL_13335

47. 2'-Deoxyguanosine 5'-diphosphate:oxidized-thioredoxin 2'-oxidoreductase, EC 1.17.4.1
   GDP + trdrd -> H2O + dGDP + trdox  (cytosol)
   Genes: DKBBKL_01125 or DKBBKL_01290 or DKBBKL_02200 or DKBBKL_02640 or DKBBKL_04390 or DKBBKL_05200 or DKBBKL_07290 or DKBBKL_08005 or DKBBKL_09895 or DKBBKL_10140 or DKBBKL_11615 or DKBBKL_14755 or DKBBKL_19000

48. ATP:carbamate phosphotransferase, EC 2.7.2.2
   ATP + CO2 + NH3 <-> ADP + 2 H+ + Carbamoylphosphate  (cytosol)
   Genes: DKBBKL_10835

49. ATP diphosphohydrolase (diphosphate-forming), EC 3.6.1.8
   H2O + ATP -> PPi + AMP + 2 H+  (cytosol)
   Genes: DKBBKL_13335

50. 2'-Deoxyinosine-5'-triphosphate pyrophosphohydrolase, EC 3.6.1.-, 3.6.1.19
   H2O + dITP -> PPi + 2 H+ + dIMP  (cytosol)
   Genes: DKBBKL_07125

51. 2'-Deoxyadenosine 5'-triphosphate:oxydized-thioredoxin 2'-oxidoreductase, EC 1.17.4.2
   ATP + trdrd -> H2O + dATP + trdox  (cytosol)
   Genes: DKBBKL_04225

52. rxn04457
   5-Hydroxy-2-oxo-4-ureido-2,5-dihydro-1H-imidazole-5-carboxylate -> CO2 + (R)-Allantoin  (cytosol)

53. ATP hydrolysis, EC 3.6.1.15, 3.6.1.3, 3.6.1.5
   ATP + H2O -> ADP + Phosphate + H+  (cytosol)

54. ATP:GDP phosphotransferase, EC 2.7.4.6
   ATP + GDP -> ADP + GTP  (cytosol)

Genes: DKBBKL_20145, DKBBKL_02895, DKBBKL_09985, DKBBKL_15520, DKBBKL_07125, DKBBKL_11710, DKBBKL_17965, DKBBKL_17315, DKBBKL_05890, DKBBKL_01590, DKBBKL_19465, DKBBKL_07500, DKBBKL_17075, DKBBKL_04225, DKBBKL_09905, DKBBKL_19235, DKBBKL_11720, DKBBKL_11380, DKBBKL_07035, DKBBKL_13325, DKBBKL_16670, DKBBKL_16890, DKBBKL_20150, DKBBKL_02345, DKBBKL_19420, DKBBKL_16560, DKBBKL_02120, DKBBKL_11055, DKBBKL_14945, DKBBKL_01080, DKBBKL_07140, DKBBKL_13335, DKBBKL_16665, DKBBKL_01125, DKBBKL_01290, DKBBKL_02200, DKBBKL_02640, DKBBKL_04390, DKBBKL_05200, DKBBKL_07290, DKBBKL_08005, DKBBKL_09895, DKBBKL_10140, DKBBKL_11615, DKBBKL_14755, DKBBKL_19000, DKBBKL_10835, DKBBKL_14625, DKBBKL_05235